# Metabolic pathways - Neomonachus schauinslandi (Hawaiian monk seal) (part 2 of 15)
KEGG pathway nsu01100
Organism: Neomonachus schauinslandi (Hawaiian monk seal) (Eukaryotes > Animals > Mammals > Carnivora)
The steps and any description are KEGG's general ones. This genome's genes are matched to them by orthology.

## N-glycan precursor biosynthesis (module M00055, complete in this genome)
6. (GlcNAc)2 (Man)3 (PP-Dol)1 <=> (GlcNAc)2 (Man)4 (PP-Dol)1. G00005 + GDP-D-mannose <=> G10526 + GDP (R06127, EC 2.4.1.131). Catalysed by alpha-1,2-mannosyltransferase: ALG11 (110570324).
7. (GlcNAc)2 (Man)4 (PP-Dol)1 <=> (GlcNAc)2 (Man)5 (PP-Dol)1. G10526 + GDP-D-mannose <=> G00006 + GDP (R06128, EC 2.4.1.131). Catalysed by alpha-1,2-mannosyltransferase: ALG11.
8. (GlcNAc)2 (Man)5 (PP-Dol)1 <=> (GlcNAc)2 (Man)6 (PP-Dol)1. Dolichyl phosphate D-mannose + G00006 <=> Dolichyl phosphate + G10595 (R06258, EC 2.4.1.258). Catalysed by alpha-1,3-mannosyltransferase: ALG3 (110582401).
9. (GlcNAc)2 (Man)6 (PP-Dol)1 <=> (GlcNAc)2 (Man)7 (PP-Dol)1. Dolichyl phosphate D-mannose + G10595 <=> Dolichyl phosphate + G10596 (R06259, EC 2.4.1.259). Catalysed by alpha-1,2-mannosyltransferase: ALG9 (110586103).
10. (GlcNAc)2 (Man)7 (PP-Dol)1 <=> (GlcNAc)2 (Man)8 (PP-Dol)1. Dolichyl phosphate D-mannose + G10596 <=> Dolichyl phosphate + G10597 (R06260, EC 2.4.1.260). Catalysed by alpha-1,6-mannosyltransferase: ALG12 (110578299).
11. (GlcNAc)2 (Man)8 (PP-Dol)1 <=> (GlcNAc)2 (Man)9 (PP-Dol)1. Dolichyl phosphate D-mannose + G10597 <=> Dolichyl phosphate + G00007 (R06261, EC 2.4.1.261). Catalysed by alpha-1,2-mannosyltransferase: ALG9.
12. From the substrate of step 1: Dolichyl phosphate <=> Dolichyl beta-D-glucosyl phosphate. UDP-glucose + Dolichyl phosphate <=> UDP + Dolichyl beta-D-glucosyl phosphate (R01005, EC 2.4.1.117). Catalysed by dolichyl-phosphate beta-glucosyltransferase: ALG5 (110570310).
13. Dolichyl beta-D-glucosyl phosphate + (GlcNAc)2 (Man)9 (PP-Dol)1 <=> (Glc)1 (GlcNAc)2 (Man)9 (PP-Dol)1. Dolichyl D-glucosyl phosphate + G00007 <=> Dolichyl phosphate + G10598 (R06262, EC 2.4.1.267). Catalysed by alpha-1,3-glucosyltransferase: ALG6 (110571794).
14. (Glc)1 (GlcNAc)2 (Man)9 (PP-Dol)1 <=> (Glc)2 (GlcNAc)2 (Man)9 (PP-Dol)1. Dolichyl D-glucosyl phosphate + G10598 <=> Dolichyl phosphate + G10599 (R06263, EC 2.4.1.265). Catalysed by alpha-1,3-glucosyltransferase: ALG8 (110593362).
15. (Glc)2 (GlcNAc)2 (Man)9 (PP-Dol)1 <=> (Glc)3 (GlcNAc)2 (Man)9 (PP-Dol)1. Dolichyl D-glucosyl phosphate + G10599 <=> Dolichyl phosphate + G00008 (R06264, EC 2.4.1.256). Catalysed by alpha-1,2-glucosyltransferase: ALG10 (110580715).

## Citrate cycle (TCA cycle, Krebs cycle) (module M00009, complete in this genome)
1. Acetyl-CoA + Oxaloacetate <=> Citrate. Citrate + CoA <=> Acetyl-CoA + H2O + Oxaloacetate (R00351, EC 2.3.3.1). Catalysed by citrate synthase: CS (110577762).
2. Citrate <=> Isocitrate. Citrate <=> cis-Aconitate + H2O (R01325, EC 4.2.1.3). Catalysed by aconitate hydratase: ACO2 (110577951), ACO1 (110581426). Then: Isocitrate <=> cis-Aconitate + H2O (R01900, EC 4.2.1.3). Catalysed by aconitate hydratase: ACO2, ACO1. Alternatively: Citrate <=> Isocitrate (R01324, EC 4.2.1.3). Catalysed by aconitate hydratase: ACO2, ACO1.
3. Isocitrate <=> 2-Oxoglutarate. Isocitrate + NADP+ <=> Oxalosuccinate + NADPH + H+ (R01899, EC 1.1.1.42). Catalysed by isocitrate dehydrogenase: IDH2 (110572297), IDH1 (110592189). Then: Oxalosuccinate <=> 2-Oxoglutarate + CO2 (R00268, EC 1.1.1.42). Catalysed by isocitrate dehydrogenase: IDH2, IDH1. Alternatively: Isocitrate + NADP+ <=> 2-Oxoglutarate + CO2 + NADPH + H+ (R00267, EC 1.1.1.42). Catalysed by isocitrate dehydrogenase: IDH2, IDH1. Alternatively: Isocitrate + NAD+ <=> 2-Oxoglutarate + CO2 + NADH + H+ (R00709, EC 1.1.1.41). Catalysed by isocitrate dehydrogenase (NAD+): IDH3A (110572345), 110576401, IDH3G (110578419), IDH3B (110579476).
4. 2-Oxoglutarate + Enzyme N6-(lipoyl)lysine => [Dihydrolipoyllysine-residue succinyltransferase] S-succinyldihydrolipoyllysine. 2-Oxoglutarate + Thiamin diphosphate <=> 3-Carboxy-1-hydroxypropyl-ThPP + CO2 (R00621, EC 1.2.4.2). Catalysed by 2-oxoglutarate dehydrogenase E1 component: OGDHL (110589211), OGDH (110592689). Then: 3-Carboxy-1-hydroxypropyl-ThPP + Enzyme N6-(lipoyl)lysine <=> [Dihydrolipoyllysine-residue succinyltransferase] S-succinyldihydrolipoyllysine + Thiamin diphosphate (R03316, EC 1.2.4.2). Catalysed by 2-oxoglutarate dehydrogenase E1 component: OGDHL, OGDH. Alternatively: 2-Oxoglutarate + Enzyme N6-(lipoyl)lysine <=> [Dihydrolipoyllysine-residue succinyltransferase] S-succinyldihydrolipoyllysine + CO2 (R01700, EC 1.2.4.2). Catalysed by 2-oxoglutarate dehydrogenase E1 component: OGDHL, OGDH.
5. [Dihydrolipoyllysine-residue succinyltransferase] S-succinyldihydrolipoyllysine => Succinyl-CoA + Enzyme N6-(dihydrolipoyl)lysine. Succinyl-CoA + Enzyme N6-(dihydrolipoyl)lysine <=> CoA + [Dihydrolipoyllysine-residue succinyltransferase] S-succinyldihydrolipoyllysine (R02570, EC 2.3.1.61). Catalysed by 2-oxoglutarate dehydrogenase E2 component (dihydrolipoamide succinyltransferase): DLST (110571446).
6. Enzyme N6-(dihydrolipoyl)lysine <=> Enzyme N6-(lipoyl)lysine. Enzyme N6-(dihydrolipoyl)lysine + NAD+ <=> Enzyme N6-(lipoyl)lysine + NADH + H+ (R07618, EC 1.8.1.4). Catalysed by dihydrolipoyl dehydrogenase: DLD (110574264).
7. Succinyl-CoA <=> Succinate. GTP + Succinate + CoA <=> GDP + Orthophosphate + Succinyl-CoA (R00432, EC 6.2.1.4). Catalysed by succinyl-CoA synthetase alpha subunit: SUCLG1 (110587575); succinyl-CoA synthetase beta subunit: SUCLA2 (110579775), SUCLG2 (110585045). Alternatively: ITP + Succinate + CoA <=> IDP + Orthophosphate + Succinyl-CoA (R00727, EC 6.2.1.4). Catalysed by succinyl-CoA synthetase alpha subunit: SUCLG1; succinyl-CoA synthetase beta subunit: SUCLA2, SUCLG2.
8. Succinate <=> Fumarate. Quinone + Succinate <=> Hydroquinone + Fumarate (R02164, EC 1.3.5.1). Catalysed by succinate dehydrogenase (ubiquinone) flavoprotein subunit: SDHA (110577684); succinate dehydrogenase (ubiquinone) iron-sulfur subunit: SDHB (110575148); succinate dehydrogenase (ubiquinone) cytochrome b560 subunit: SDHC (110573521), 110582689; succinate dehydrogenase (ubiquinone) membrane anchor subunit: SDHD (110586328).
9. Fumarate <=> (S)-Malate. (S)-Malate <=> Fumarate + H2O (R01082, EC 4.2.1.2). Catalysed by fumarate hydratase, class II: FH (110574063).
10. (S)-Malate <=> Oxaloacetate. (S)-Malate + NAD+ <=> Oxaloacetate + NADH + H+ (R00342, EC 1.1.1.37). Catalysed by malate dehydrogenase: MDH1 (110588867); malate dehydrogenase: 110582490, MDH2 (110589923).

## Pentose phosphate pathway (Pentose phosphate cycle) (module M00004, complete in this genome)
1. beta-D-Glucose 6-phosphate <=> D-Glucono-1,5-lactone 6-phosphate. beta-D-Glucose 6-phosphate + NADP+ <=> D-Glucono-1,5-lactone 6-phosphate + NADPH + H+ (R02736, EC 1.1.1.363, 1.1.1.49). Catalysed by glucose-6-phosphate 1-dehydrogenase: G6PD (110574205); hexose-6-phosphate dehydrogenase: H6PD (110575118). Alternatively: beta-D-Glucose 6-phosphate + NAD+ <=> D-Glucono-1,5-lactone 6-phosphate + NADH + H+ (R10907, EC 1.1.1.363). Catalysed by glucose-6-phosphate 1-dehydrogenase: G6PD.
2. D-Glucono-1,5-lactone 6-phosphate <=> 6-Phospho-D-gluconate. D-Glucono-1,5-lactone 6-phosphate + H2O <=> 6-Phospho-D-gluconate (R02035, EC 3.1.1.31). Catalysed by 6-phosphogluconolactonase: PGLS (110574438); hexose-6-phosphate dehydrogenase: H6PD.
3. 6-Phospho-D-gluconate <=> D-Ribulose 5-phosphate. 6-Phospho-D-gluconate + NADP+ <=> D-Ribulose 5-phosphate + CO2 + NADPH + H+ (R01528, EC 1.1.1.44). Catalysed by 6-phosphogluconate dehydrogenase: PGD (110575123). Alternatively: 6-Phospho-D-gluconate + NAD+ <=> D-Ribulose 5-phosphate + CO2 + NADH + H+ (R10221, EC 1.1.1.343). Catalysed by 6-phosphogluconate dehydrogenase: PGD.
4. D-Ribulose 5-phosphate <=> D-Xylulose 5-phosphate (R01529, EC 5.1.3.1). Catalysed by ribulose-phosphate 3-epimerase: 110571278, RPE (110592351).
5. From the product of step 3: D-Ribulose 5-phosphate <=> D-Ribose 5-phosphate. D-Ribose 5-phosphate <=> D-Ribulose 5-phosphate (R01056, EC 5.3.1.6). Catalysed by ribose 5-phosphate isomerase A: RPIA (110587305).
6. D-Ribose 5-phosphate + D-Xylulose 5-phosphate <=> Sedoheptulose 7-phosphate + D-Glyceraldehyde 3-phosphate. Sedoheptulose 7-phosphate + D-Glyceraldehyde 3-phosphate <=> D-Ribose 5-phosphate + D-Xylulose 5-phosphate (R01641, EC 2.2.1.1). Catalysed by transketolase: TKTL1 (110574275), TKT (110584978), TKTL2 (110588594).
7. Sedoheptulose 7-phosphate + D-Glyceraldehyde 3-phosphate <=> D-Erythrose 4-phosphate + D-Fructose 6-phosphate (R08575, EC 2.2.1.2). Catalysed by transaldolase: TALDO1 (110582256).
8. D-Erythrose 4-phosphate + D-Xylulose 5-phosphate <=> D-Fructose 6-phosphate + D-Glyceraldehyde 3-phosphate. D-Fructose 6-phosphate + D-Glyceraldehyde 3-phosphate <=> D-Erythrose 4-phosphate + D-Xylulose 5-phosphate (R01067, EC 2.2.1.1). Catalysed by transketolase: TKTL1, TKT, TKTL2.
9. D-Fructose 6-phosphate <=> alpha-D-Glucose 6-phosphate. alpha-D-Glucose 6-phosphate <=> D-Fructose 6-phosphate (R13199, EC 5.3.1.9). Catalysed by glucose-6-phosphate isomerase: GPI (110590345).
10. alpha-D-Glucose 6-phosphate <=> beta-D-Glucose 6-phosphate (R02739, EC 5.3.1.9). Catalysed by glucose-6-phosphate isomerase: GPI.

## Glycolysis (Embden-Meyerhof pathway), glucose => pyruvate (module M00001, complete in this genome)
1. alpha-D-Glucose <=> alpha-D-Glucose 6-phosphate. ATP + alpha-D-Glucose <=> ADP + alpha-D-Glucose 6-phosphate (R01786, EC 2.7.1.1, 2.7.1.2). Catalysed by hexokinase: HK3 (110588350), HK2 (110588874), HKDC1 (110589230), HK1 (110589652); glucokinase: GCK (110592634). Alternatively: alpha-D-Glucose + ADP <=> alpha-D-Glucose 6-phosphate + AMP (R09085, EC 2.7.1.147). Catalysed by ADP-dependent glucokinase: ADPGK (110583892).
2. alpha-D-Glucose 6-phosphate <=> D-Fructose 6-phosphate. Reaction R13199 (GPI), as in step 9 of module M00004.
3. D-Fructose 6-phosphate <=> D-Fructose 1,6-bisphosphate. ATP + D-Fructose 6-phosphate <=> ADP + D-Fructose 1,6-bisphosphate (R00756, EC 2.7.1.11). Catalysed by 6-phosphofructokinase 1: PFKL (110571112), PFKP (110581150), PFKM (110593512).
4. D-Fructose 1,6-bisphosphate <=> Glycerone phosphate + D-Glyceraldehyde 3-phosphate (R01068, EC 4.1.2.13). Catalysed by fructose-bisphosphate aldolase, class I: ALDOB (110581538), ALDOA (110589931), ALDOC (110592848).
5. Glycerone phosphate <=> D-Glyceraldehyde 3-phosphate. D-Glyceraldehyde 3-phosphate <=> Glycerone phosphate (R01015, EC 5.3.1.1). Catalysed by triosephosphate isomerase (TIM): TPI1 (110581078).
6. D-Glyceraldehyde 3-phosphate <=> 3-Phospho-D-glyceroyl phosphate. D-Glyceraldehyde 3-phosphate + Orthophosphate + NAD+ <=> 3-Phospho-D-glyceroyl phosphate + NADH + H+ (R01061, EC 1.2.1.12). Catalysed by glyceraldehyde 3-phosphate dehydrogenase (phosphorylating): 110569916, 110571646, 110575364, 110576815, GAPDH (110581083), 110590663, 123323281; glyceraldehyde-3-phosphate dehydrogenase (phosphorylating), spermatogenic: GAPDHS (110590116).
7. 3-Phospho-D-glyceroyl phosphate <=> 3-Phospho-D-glycerate. ATP + 3-Phospho-D-glycerate <=> ADP + 3-Phospho-D-glyceroyl phosphate (R01512, EC 2.7.2.3). Catalysed by phosphoglycerate kinase: PGK1 (110570912), PGK2 (110582201).
8. 3-Phospho-D-glycerate <=> 2-Phospho-D-glycerate. 2-Phospho-D-glycerate <=> 3-Phospho-D-glycerate (R01518, EC 5.4.2.11). Catalysed by 2,3-bisphosphoglycerate-dependent phosphoglycerate mutase: PGAM1 (110589655), PGAM2 (110592593); bisphosphoglycerate/phosphoglycerate mutase: BPGM (110582871).
9. 2-Phospho-D-glycerate <=> Phosphoenolpyruvate. 2-Phospho-D-glycerate <=> Phosphoenolpyruvate + H2O (R00658, EC 4.2.1.11). Catalysed by enolase 1/2/3: ENO1 (110575115), ENO2 (110580870), ENO3 (110584622); enolase 4: ENO4 (110589251).
10. Phosphoenolpyruvate <=> Pyruvate. ATP + Pyruvate <=> ADP + Phosphoenolpyruvate (R00200, EC 2.7.1.40). Catalysed by pyruvate kinase: PKM (110583896); pyruvate kinase isozymes R/L: PKLR (110573558).

## O-glycan biosynthesis, mannose type (core M3) (module M00872, complete in this genome)
1. Dolichyl phosphate D-mannose + [Protein]-L-serine <=> (Man)1 (Ser/Thr)1. Dolichyl phosphate D-mannose + [Protein]-L-serine <=> Dolichyl phosphate + G13027 (R07620, EC 2.4.1.109). Catalysed by dolichyl-phosphate-mannose-protein mannosyltransferase: POMT2 (110571472), POMT1 (110581865).
2. (Man)1 (Ser/Thr)1 <=> (GlcNAc)1 (Man)1 (Ser/Thr)1. UDP-N-acetyl-D-glucosamine + G13027 <=> UDP + G13087 (R11407, EC 2.4.1.312). Catalysed by protein O-mannose beta-1,4-N-acetylglucosaminyltransferase: POMGNT2 (110570800).
3. (GlcNAc)1 (Man)1 (Ser/Thr)1 <=> O-mannose core M3. G13087 + UDP-N-acetyl-D-galactosamine <=> O-mannose core M3 + UDP (R12292, EC 2.4.1.313). Catalysed by beta-1,3-N-acetylgalactosaminyltransferase 2: B3GALNT2 (110586017).
4. O-mannose core M3 <=> Phospho-core M3. O-mannose core M3 + ATP <=> Phospho-core M3 + ADP (R12293, EC 2.7.1.183). Catalysed by glycoprotein-mannosyl O6-kinase: POMK (110573167).
5. New starting compound: CTP + D-Ribitol 5-phosphate <=> CDP-ribitol. CTP + D-Ribitol 5-phosphate <=> Diphosphate + CDP-ribitol (R02921, EC 2.7.7.40). Catalysed by D-ribitol-5-phosphate cytidylyltransferase: CRPPA (110579983).
6. CDP-ribitol + Phospho-core M3 <=> (GalNAc)1 (GlcNAc)1 (Man)1 (Rib-ol)1 (P)2 (Ser/Thr)1. Phospho-core M3 + CDP-ribitol <=> G13093 + CMP (R12294, EC 2.7.8.-). Catalysed by fukutin: FKTN (110581567).
7. (GalNAc)1 (GlcNAc)1 (Man)1 (Rib-ol)1 (P)2 (Ser/Thr)1 <=> (GalNAc)1 (GlcNAc)1 (Man)1 (Rib-ol)2 (P)3 (Ser/Thr)1. G13093 + CDP-ribitol <=> G13094 + CMP (R12295, EC 2.7.8.-). Catalysed by fukutin-related protein: FKRP (110572922).
8. (GalNAc)1 (GlcNAc)1 (Man)1 (Rib-ol)2 (P)3 (Ser/Thr)1 <=> (GalNAc)1 (GlcNAc)1 (Man)1 (Rib-ol)2 (Xyl)1 (P)3 (Ser/Thr)1. UDP-D-xylose + G13094 <=> UDP + G13095 (R12244, EC 2.4.2.61). Catalysed by alpha-dystroglycan beta1,4-xylosyltransferase: RXYLT1 (110570589).
9. (GalNAc)1 (GlcNAc)1 (Man)1 (Rib-ol)2 (Xyl)1 (P)3 (Ser/Thr)1 <=> (GalNAc)1 (GlcA)1 (GlcNAc)1 (Man)1 (Rib-ol)2 (Xyl)1 (P)3 (Ser/Thr)1. G13095 + UDP-D-glucuronate <=> G13096 + UDP (R12296, EC 2.4.1.-). Catalysed by beta-1,4-glucuronyltransferase 1: B4GAT1 (110576010).
10. (GalNAc)1 (GlcA)1 (GlcNAc)1 (Man)1 (Rib-ol)2 (Xyl)1 (P)3 (Ser/Thr)1 <=> (GalNAc)1 (GlcA)1 (GlcNAc)1 (Man)1 (Rib-ol)2 (Xyl)2 (P)3 (Ser/Thr)1. G13096 + UDP-D-xylose <=> G13097 + UDP (R12297, EC 2.4.2.-). Catalysed by glycosyltransferase-like protein LARGE: LARGE2 (110575755), LARGE1 (110578091).
11. (GalNAc)1 (GlcA)1 (GlcNAc)1 (Man)1 (Rib-ol)2 (Xyl)2 (P)3 (Ser/Thr)1 <=> (GalNAc)1 (GlcA)2 (GlcNAc)1 (Man)1 (Rib-ol)2 (Xyl)2 (P)3 (Ser/Thr)1. G13097 + UDP-D-glucuronate <=> G13098 + UDP (R12298, EC 2.4.1.-). Catalysed by glycosyltransferase-like protein LARGE: LARGE2, LARGE1.

## De novo purine biosynthesis, PRPP + glutamine => IMP (module M00048, complete in this genome)
1. 5-Phospho-alpha-D-ribose 1-diphosphate + L-Glutamine <=> 5-Phosphoribosylamine. 5-Phosphoribosylamine + Diphosphate + L-Glutamate <=> L-Glutamine + 5-Phospho-alpha-D-ribose 1-diphosphate + H2O (R01072, EC 2.4.2.14). Catalysed by amidophosphoribosyltransferase: PPAT (110590759).
2. 5-Phosphoribosylamine <=> 5'-Phosphoribosylglycinamide. ATP + 5-Phosphoribosylamine + Glycine <=> ADP + Orthophosphate + 5'-Phosphoribosylglycinamide (R04144, EC 6.3.4.13). Catalysed by phosphoribosylamine--glycine ligase / phosphoribosylglycinamide formyltransferase / phosphoribosylformylglycinamidine cyclo-ligase: GART (110570111).
3. 5'-Phosphoribosylglycinamide <=> 5'-Phosphoribosyl-N-formylglycinamide. 10-Formyltetrahydrofolate + 5'-Phosphoribosylglycinamide <=> Tetrahydrofolate + 5'-Phosphoribosyl-N-formylglycinamide (R04325, EC 2.1.2.2). Catalysed by phosphoribosylamine--glycine ligase / phosphoribosylglycinamide formyltransferase / phosphoribosylformylglycinamidine cyclo-ligase: GART.
4. 5'-Phosphoribosyl-N-formylglycinamide <=> 2-(Formamido)-N1-(5'-phosphoribosyl)acetamidine. ATP + 5'-Phosphoribosyl-N-formylglycinamide + L-Glutamine + H2O <=> ADP + Orthophosphate + 2-(Formamido)-N1-(5'-phosphoribosyl)acetamidine + L-Glutamate (R04463, EC 6.3.5.3). Catalysed by phosphoribosylformylglycinamidine synthase: PFAS (110584717).
5. 2-(Formamido)-N1-(5'-phosphoribosyl)acetamidine <=> Aminoimidazole ribotide. ATP + 2-(Formamido)-N1-(5'-phosphoribosyl)acetamidine <=> ADP + Orthophosphate + Aminoimidazole ribotide (R04208, EC 6.3.3.1). Catalysed by phosphoribosylamine--glycine ligase / phosphoribosylglycinamide formyltransferase / phosphoribosylformylglycinamidine cyclo-ligase: GART.
6. Aminoimidazole ribotide <=> 5-Carboxyamino-1-(5-phospho-D-ribosyl)imidazole. Reaction R07404. No gene is listed for this step.
7. 5-Carboxyamino-1-(5-phospho-D-ribosyl)imidazole <=> 1-(5-Phospho-D-ribosyl)-5-amino-4-imidazolecarboxylate. Reaction R07405. No gene is listed for this step.
Alternative to steps 6-7: Aminoimidazole ribotide <=> 1-(5-Phospho-D-ribosyl)-5-amino-4-imidazolecarboxylate. 1-(5-Phospho-D-ribosyl)-5-amino-4-imidazolecarboxylate <=> Aminoimidazole ribotide + CO2 (R04209, EC 4.1.1.21). Catalysed by phosphoribosylaminoimidazole carboxylase / phosphoribosylaminoimidazole-succinocarboxamide synthase: 110588151, PAICS (110590760).
8. 1-(5-Phospho-D-ribosyl)-5-amino-4-imidazolecarboxylate <=> 1-(5'-Phosphoribosyl)-5-amino-4-(N-succinocarboxamide)-imidazole. ATP + 1-(5-Phospho-D-ribosyl)-5-amino-4-imidazolecarboxylate + L-Aspartate <=> ADP + Orthophosphate + 1-(5'-Phosphoribosyl)-5-amino-4-(N-succinocarboxamide)-imidazole (R04591, EC 6.3.2.6). Catalysed by phosphoribosylaminoimidazole carboxylase / phosphoribosylaminoimidazole-succinocarboxamide synthase: 110588151, PAICS.
9. 1-(5'-Phosphoribosyl)-5-amino-4-(N-succinocarboxamide)-imidazole <=> 1-(5'-Phosphoribosyl)-5-amino-4-imidazolecarboxamide. 1-(5'-Phosphoribosyl)-5-amino-4-(N-succinocarboxamide)-imidazole <=> Fumarate + 1-(5'-Phosphoribosyl)-5-amino-4-imidazolecarboxamide (R04559, EC 4.3.2.2). Catalysed by adenylosuccinate lyase: ADSL (110578189).
10. 1-(5'-Phosphoribosyl)-5-amino-4-imidazolecarboxamide <=> 1-(5'-Phosphoribosyl)-5-formamido-4-imidazolecarboxamide. 10-Formyltetrahydrofolate + 1-(5'-Phosphoribosyl)-5-amino-4-imidazolecarboxamide <=> Tetrahydrofolate + 1-(5'-Phosphoribosyl)-5-formamido-4-imidazolecarboxamide (R04560, EC 2.1.2.3). Catalysed by phosphoribosylaminoimidazolecarboxamide formyltransferase / IMP cyclohydrolase: ATIC (110592341), 123323668.
11. 1-(5'-Phosphoribosyl)-5-formamido-4-imidazolecarboxamide <=> IMP. IMP + H2O <=> 1-(5'-Phosphoribosyl)-5-formamido-4-imidazolecarboxamide (R01127, EC 3.5.4.10). Catalysed by phosphoribosylaminoimidazolecarboxamide formyltransferase / IMP cyclohydrolase: ATIC, 123323668.

## Lysine degradation, lysine => saccharopine => acetoacetyl-CoA (module M00032, complete in this genome)
1. L-Lysine <=> N6-(L-1,3-Dicarboxypropyl)-L-lysine. N6-(L-1,3-Dicarboxypropyl)-L-lysine + NADP+ + H2O <=> L-Lysine + 2-Oxoglutarate + NADPH + H+ (R00716, EC 1.5.1.8). Catalysed by alpha-aminoadipic semialdehyde synthase: AASS (110588919).
2. N6-(L-1,3-Dicarboxypropyl)-L-lysine <=> L-2-Aminoadipate 6-semialdehyde. N6-(L-1,3-Dicarboxypropyl)-L-lysine + NAD+ + H2O <=> L-Glutamate + L-2-Aminoadipate 6-semialdehyde + NADH + H+ (R02313, EC 1.5.1.9). Catalysed by alpha-aminoadipic semialdehyde synthase: AASS.
3. L-2-Aminoadipate 6-semialdehyde <=> L-2-Aminoadipate. L-2-Aminoadipate 6-semialdehyde + NAD+ + H2O <=> L-2-Aminoadipate + NADH + H+ (R03102, EC 1.2.1.31). Catalysed by aldehyde dehydrogenase family 7 member A1: ALDH7A1 (110590890). Alternatively: L-2-Aminoadipate 6-semialdehyde + NADP+ + H2O <=> L-2-Aminoadipate + NADPH + H+ (R03103, EC 1.2.1.31). Catalysed by aldehyde dehydrogenase family 7 member A1: ALDH7A1.
4. L-2-Aminoadipate <=> 2-Oxoadipate. L-2-Aminoadipate + 2-Oxoglutarate <=> 2-Oxoadipate + L-Glutamate (R01939, EC 2.6.1.39). Catalysed by kynurenine/2-aminoadipate aminotransferase: AADAT (110588486).
5. 2-Oxoadipate + Enzyme N6-(lipoyl)lysine => [Dihydrolipoyllysine-residue succinyltransferase] S-glutaryldihydrolipoyllysine. 2-Oxoadipate + Enzyme N6-(lipoyl)lysine <=> [Dihydrolipoyllysine-residue succinyltransferase] S-glutaryldihydrolipoyllysine + CO2 (R01940, EC 1.2.4.-). Catalysed by 2-oxoadipate dehydrogenase E1 component: DHTKD1 (110586473). Alternatively: 2-Oxoadipate + Thiamin diphosphate <=> 4-Carboxy-1-hydroxybutyryl-ThPP + CO2 (R13166, EC 1.2.4.-). Catalysed by 2-oxoadipate dehydrogenase E1 component: DHTKD1. Then: 4-Carboxy-1-hydroxybutyryl-ThPP + Enzyme N6-(lipoyl)lysine <=> [Dihydrolipoyllysine-residue succinyltransferase] S-glutaryldihydrolipoyllysine + Thiamin diphosphate (R13167, EC 1.2.4.-). Catalysed by 2-oxoadipate dehydrogenase E1 component: DHTKD1.
6. [Dihydrolipoyllysine-residue succinyltransferase] S-glutaryldihydrolipoyllysine => Glutaryl-CoA. Glutaryl-CoA + Enzyme N6-(dihydrolipoyl)lysine <=> CoA + [Dihydrolipoyllysine-residue succinyltransferase] S-glutaryldihydrolipoyllysine (R02571, EC 2.3.1.61). Catalysed by 2-oxoglutarate dehydrogenase E2 component (dihydrolipoamide succinyltransferase): DLST.
Alternative to steps 5-6: 2-Oxoadipate <=> Glutaryl-CoA. 2-Oxoadipate + CoA + NAD+ <=> Glutaryl-CoA + CO2 + NADH + H+ (R01933, EC 1.2.1.-). Catalysed by dihydrolipoyl dehydrogenase: DLD; 2-oxoglutarate dehydrogenase E2 component (dihydrolipoamide succinyltransferase): DLST; 2-oxoadipate dehydrogenase E1 component: DHTKD1.
7. New starting compound: Enzyme N6-(dihydrolipoyl)lysine <=> Enzyme N6-(lipoyl)lysine. Reaction R07618 (DLD), as in step 6 of module M00009.
8. From the product of step 6: Glutaryl-CoA <=> Crotonoyl-CoA. Glutaryl-CoA + Electron-transferring flavoprotein <=> Crotonoyl-CoA + Reduced electron-transferring flavoprotein + CO2 (R02488, EC 1.3.8.6). Catalysed by glutaryl-CoA dehydrogenase: GCDH (110593682).
9. Crotonoyl-CoA <=> (S)-3-Hydroxybutanoyl-CoA. Reaction R03026 (ECHS1, EHHADH, HADHA), as in step 26 of module M00087.
10. (S)-3-Hydroxybutanoyl-CoA <=> Acetoacetyl-CoA. Reaction R01975 (HADH, EHHADH), as in step 27 of module M00087.

## Methionine salvage pathway (module M00034, complete in this genome)
1. L-Methionine <=> S-Adenosyl-L-methionine. Orthophosphate + Diphosphate + S-Adenosyl-L-methionine <=> ATP + L-Methionine + H2O (R00177, EC 2.5.1.6). Catalysed by S-adenosylmethionine synthetase: MAT2A (110587404), MAT2B (110587869), MAT1A (110589271).
2. S-Adenosyl-L-methionine <=> S-Adenosylmethioninamine. S-Adenosyl-L-methionine + H+ <=> S-Adenosylmethioninamine + CO2 (R00178, EC 4.1.1.50). Catalysed by S-adenosylmethionine decarboxylase: AMD1 (110583263), 110583580.
3. S-Adenosylmethioninamine <=> 5'-Methylthioadenosine. S-Adenosylmethioninamine + Putrescine <=> 5'-Methylthioadenosine + Spermidine (R01920, EC 2.5.1.16). Catalysed by spermidine synthase: SRM (110574657), 110589589.
4. 5'-Methylthioadenosine <=> 5-Methylthio-D-ribose. Reaction R01401. No gene is listed for this step.
5. 5-Methylthio-D-ribose <=> S-Methyl-5-thio-D-ribose 1-phosphate. Reaction R04143. No gene is listed for this step.
Alternative to steps 4-5: 5'-Methylthioadenosine <=> S-Methyl-5-thio-D-ribose 1-phosphate. 5'-Methylthioadenosine + Orthophosphate <=> Adenine + S-Methyl-5-thio-D-ribose 1-phosphate (R01402, EC 2.4.2.28). Catalysed by 5'-methylthioadenosine phosphorylase: MTAP (110572646); purine-nucleoside/S-methyl-5'-thioadenosine phosphorylase / adenosine deaminase: LACC1 (110587607).
6. S-Methyl-5-thio-D-ribose 1-phosphate <=> S-Methyl-5-thio-D-ribulose 1-phosphate (R04420, EC 5.3.1.23). Catalysed by methylthioribose-1-phosphate isomerase: MRI1 (110593892).
7. S-Methyl-5-thio-D-ribulose 1-phosphate <=> 2,3-Diketo-5-methylthiopentyl-1-phosphate. S-Methyl-5-thio-D-ribulose 1-phosphate <=> 2,3-Diketo-5-methylthiopentyl-1-phosphate + H2O (R07392, EC 4.2.1.109). Catalysed by methylthioribulose-1-phosphate dehydratase: APIP (110576271).
8. 2,3-Diketo-5-methylthiopentyl-1-phosphate <=> 2-Hydroxy-3-keto-5-methylthiopentenyl-1-phosphate. Reaction R07393. No gene is listed for this step.
9. 2-Hydroxy-3-keto-5-methylthiopentenyl-1-phosphate <=> 1,2-Dihydroxy-5-(methylthio)pent-1-en-3-one. Reaction R07394. No gene is listed for this step.
Alternative to steps 8-9: 2,3-Diketo-5-methylthiopentyl-1-phosphate <=> 1,2-Dihydroxy-5-(methylthio)pent-1-en-3-one. 2,3-Diketo-5-methylthiopentyl-1-phosphate + H2O <=> 1,2-Dihydroxy-5-(methylthio)pent-1-en-3-one + Orthophosphate (R07395, EC 3.1.3.77). Catalysed by enolase-phosphatase E1: ENOPH1 (110591336).
10. 1,2-Dihydroxy-5-(methylthio)pent-1-en-3-one <=> 4-Methylthio-2-oxobutanoic acid. 1,2-Dihydroxy-5-(methylthio)pent-1-en-3-one + Oxygen <=> 4-Methylthio-2-oxobutanoic acid + Formate (R07364, EC 1.13.11.54). Catalysed by 1,2-dihydroxy-3-keto-5-methylthiopentene dioxygenase: ADI1 (110587179).
11. 4-Methylthio-2-oxobutanoic acid <=> L-Methionine. 4-Methylthio-2-oxobutanoic acid + L-Glutamate <=> L-Methionine + 2-Oxoglutarate (R07396, EC 2.6.1.5). Catalysed by tyrosine aminotransferase: TAT (110592190).

## Leucine degradation, leucine => acetoacetate + acetyl-CoA (module M00036, complete in this genome)
1. L-Leucine <=> 4-Methyl-2-oxopentanoate. L-Leucine + 2-Oxoglutarate <=> 4-Methyl-2-oxopentanoate + L-Glutamate (R01090, EC 2.6.1.42). Catalysed by branched-chain amino acid aminotransferase: BCAT2 (110572847), BCAT1 (110580974).
2. 4-Methyl-2-oxopentanoate + Enzyme N6-(lipoyl)lysine => [Dihydrolipoyllysine-residue (2-methylpropanoyl)transferase] S-(3-methylbutanoyl)dihydrolipoyllysine. 4-Methyl-2-oxopentanoate + Thiamin diphosphate <=> 3-Methyl-1-hydroxybutyl-ThPP + CO2 (R07601, EC 1.2.4.4). Catalysed by 2-oxoisovalerate dehydrogenase E1 component subunit alpha: BCKDHA (110590246); 2-oxoisovalerate dehydrogenase E1 component subunit beta: BCKDHB (110583115). Then: 3-Methyl-1-hydroxybutyl-ThPP + Enzyme N6-(lipoyl)lysine <=> [Dihydrolipoyllysine-residue (2-methylpropanoyl)transferase] S-(3-methylbutanoyl)dihydrolipoyllysine + Thiamin diphosphate (R07602, EC 1.2.4.4). Catalysed by 2-oxoisovalerate dehydrogenase E1 component subunit alpha: BCKDHA; 2-oxoisovalerate dehydrogenase E1 component subunit beta: BCKDHB.
3. [Dihydrolipoyllysine-residue (2-methylpropanoyl)transferase] S-(3-methylbutanoyl)dihydrolipoyllysine <=> 3-Methylbutanoyl-CoA + Enzyme N6-(dihydrolipoyl)lysine. 3-Methylbutanoyl-CoA + Enzyme N6-(dihydrolipoyl)lysine <=> CoA + [Dihydrolipoyllysine-residue (2-methylpropanoyl)transferase] S-(3-methylbutanoyl)dihydrolipoyllysine (R04097, EC 2.3.1.168). Catalysed by 2-oxoisovalerate dehydrogenase E2 component (dihydrolipoyl transacylase): DBT (110580347).
4. Enzyme N6-(dihydrolipoyl)lysine <=> Enzyme N6-(lipoyl)lysine. Reaction R07618 (DLD), as in step 6 of module M00009.
5. From the product of step 3: 3-Methylbutanoyl-CoA <=> 3-Methylcrotonyl-CoA. 3-Methylbutanoyl-CoA + FAD <=> 3-Methylcrotonyl-CoA + FADH2 (R04095, EC 1.3.8.4, 1.3.8.7). Catalysed by acyl-CoA dehydrogenase: ACADM; isovaleryl-CoA dehydrogenase: IVD (110585126).
6. 3-Methylcrotonyl-CoA <=> 3-Methylglutaconyl-CoA. ATP + 3-Methylcrotonyl-CoA + HCO3- <=> ADP + Orthophosphate + 3-Methylglutaconyl-CoA (R04138, EC 6.4.1.4). Catalysed by 3-methylcrotonyl-CoA carboxylase alpha subunit: MCCC1 (110582421); 3-methylcrotonyl-CoA carboxylase beta subunit: MCCC2 (110589750).
7. 3-Methylglutaconyl-CoA <=> (S)-3-Hydroxy-3-methylglutaryl-CoA. (S)-3-Hydroxy-3-methylglutaryl-CoA <=> 3-Methylglutaconyl-CoA + H2O (R02085, EC 4.2.1.18). Catalysed by methylglutaconyl-CoA hydratase: AUH (110584344).
8. (S)-3-Hydroxy-3-methylglutaryl-CoA <=> Acetoacetate. (S)-3-Hydroxy-3-methylglutaryl-CoA <=> Acetyl-CoA + Acetoacetate (R01360, EC 4.1.3.4). Catalysed by hydroxymethylglutaryl-CoA lyase: HMGCL (110575177), HMGCLL1 (110582107).

## Gluconeogenesis, oxaloacetate => fructose-6P (module M00003, complete in this genome)
1. Oxaloacetate <=> Phosphoenolpyruvate. GTP + Oxaloacetate <=> GDP + Phosphoenolpyruvate + CO2 (R00431, EC 4.1.1.32). Catalysed by phosphoenolpyruvate carboxykinase (GTP): PCK1 (110569843), PCK2 (110585155). Alternatively: ITP + Oxaloacetate <=> IDP + Phosphoenolpyruvate + CO2 (R00726, EC 4.1.1.32). Catalysed by phosphoenolpyruvate carboxykinase (GTP): PCK1, PCK2.
2. Phosphoenolpyruvate <=> 2-Phospho-D-glycerate. Reaction R00658 (ENO1, ENO2, ENO3, ENO4), as in step 9 of module M00001.
3. 2-Phospho-D-glycerate <=> 3-Phospho-D-glycerate. Reaction R01518 (PGAM1, PGAM2, BPGM), as in step 8 of module M00001.
4. 3-Phospho-D-glycerate <=> 3-Phospho-D-glyceroyl phosphate. Reaction R01512 (PGK1, PGK2), as in step 7 of module M00001.
5. 3-Phospho-D-glyceroyl phosphate <=> D-Glyceraldehyde 3-phosphate. Reaction R01061 (110569916, 110571646, 110575364, 110576815, GAPDH, 110590663, 123323281, GAPDHS), as in step 6 of module M00001.
6. D-Glyceraldehyde 3-phosphate <=> Glycerone phosphate. Reaction R01015 (TPI1), as in step 5 of module M00001.
7. Glycerone phosphate + D-Glyceraldehyde 3-phosphate <=> D-Fructose 1,6-bisphosphate. Reaction R01068 (ALDOB, ALDOA, ALDOC), as in step 4 of module M00001.
8. D-Fructose 1,6-bisphosphate <=> D-Fructose 6-phosphate. D-Fructose 1,6-bisphosphate + H2O <=> D-Fructose 6-phosphate + Orthophosphate (R00762, EC 3.1.3.11). Catalysed by fructose-1,6-bisphosphatase I: FBP1 (110569939), FBP2 (110569940).
